AGORA2 Pediococcus acidilactici 7 4: Fatty acid synthesis
Organism: Pediococcus acidilactici 7 4
104 reactions and 8 genes.
Reactions are grouped by the subsystem they have in other AGORA2 strains.

1. 2-methylpropionyl-ACPmalonyl-[acyl-carrier-protein] C-acyltransferase (decarboxylating), EC 2.3.1.41
   2-methylpropionyl-ACP,isobutyryl-ACP + H+ + Malonyl-[acyl-carrier protein] -> 4-methyl-3-oxo-pentanoyl-ACP + acyl carrier protein + CO2  (cytoplasm)
   Genes: 563194.3.peg.1475 and 563194.3.peg.558 and 563194.3.peg.562
   MetaNetX MNXR47568

2. 4-methyl-3-oxo-pentanoyl-ACPNADP+ oxidoreductase, EC 1.1.1.100
   4-methyl-3-oxo-pentanoyl-ACP + H+ + NADPH <-> 4-methyl-3-hydroxy-pentanoyl-ACP + NADP+  (cytoplasm)
   Genes: 563194.3.peg.505 or 563194.3.peg.559
   MetaNetX MNXR27684

3. 4-methyl-3-hydroxy-pentanoyl-ACP hydro-lyase, EC 4.2.1.59
   4-methyl-3-hydroxy-pentanoyl-ACP -> 4-methyl-trans-pent-2-enoyl-ACP + H2O  (cytoplasm)
   Genes: 563194.3.peg.556 or 563194.3.peg.563
   MetaNetX MNXR27685

4. 4-methyl-trans-pent-2-enoyl-ACPNAD+ oxidoreductase (A-specific), EC 1.3.1.9
   4-methyl-trans-pent-2-enoyl-ACP + H+ + NADH -> 4-methyl-pentanoyl-ACP + NAD+  (cytoplasm)
   Genes: 563194.3.peg.552
   MetaNetX MNXR27719

5. 4-methyl-pentanoyl-ACPmalonyl-[acyl-carrier-protein] C-acyltransferase (decarboxylating), EC 2.3.1.41
   4-methyl-pentanoyl-ACP + H+ + Malonyl-[acyl-carrier protein] -> 6-methyl-3-oxo-heptanoyl-ACP + acyl carrier protein + CO2  (cytoplasm)
   Genes: 563194.3.peg.1475 and 563194.3.peg.558 and 563194.3.peg.562
   MetaNetX MNXR47569

6. 6-methyl-3-oxo-heptanoyl-ACPNADP+ oxidoreductase, EC 1.1.1.100
   6-methyl-3-oxo-heptanoyl-ACP + H+ + NADPH <-> 6-methyl-3-hydroxy-heptanoyl-ACP + NADP+  (cytoplasm)
   Genes: 563194.3.peg.505 or 563194.3.peg.559
   MetaNetX MNXR27688

7. 6-methyl-3-hydroxy-heptanoyl-ACP hydro-lyase, EC 4.2.1.59
   6-methyl-3-hydroxy-heptanoyl-ACP -> 6-methyl-trans-hept-2-enoyl-ACP + H2O  (cytoplasm)
   Genes: 563194.3.peg.556 or 563194.3.peg.563
   MetaNetX MNXR27689

8. 6-methyl-trans-hept-2-enoyl-ACPNAD+ oxidoreductase (A-specific), EC 1.3.1.9
   6-methyl-trans-hept-2-enoyl-ACP + H+ + NADH -> 6-methyl-heptanoyl-ACP + NAD+  (cytoplasm)
   Genes: 563194.3.peg.552
   MetaNetX MNXR27720

9. 6-methyl-heptanoyl-ACPmalonyl-[acyl-carrier-protein] C-acyltransferase (decarboxylating), EC 2.3.1.41
   6-methyl-heptanoyl-ACP + H+ + Malonyl-[acyl-carrier protein] -> 8-methyl-3-oxo-nonanoyl-ACP + acyl carrier protein + CO2  (cytoplasm)
   Genes: 563194.3.peg.1475 and 563194.3.peg.558 and 563194.3.peg.562
   MetaNetX MNXR47570

10. 8-methyl-3-oxo-nonanoyl-ACPNADP+ oxidoreductase, EC 1.1.1.100
   8-methyl-3-oxo-nonanoyl-ACP + H+ + NADPH <-> 8-methyl-3-hydroxy-nonanoyl-ACP + NADP+  (cytoplasm)
   Genes: 563194.3.peg.505 or 563194.3.peg.559
   MetaNetX MNXR27692

11. 8-methyl-3-hydroxy-nonanoyl-ACP hydro-lyase, EC 4.2.1.59
   8-methyl-3-hydroxy-nonanoyl-ACP -> 8-methyl-trans-non-2-enoyl-ACP + H2O  (cytoplasm)
   Genes: 563194.3.peg.556 or 563194.3.peg.563
   MetaNetX MNXR27693

12. 8-methyl-trans-non-2-enoyl-ACPNAD+ oxidoreductase (A-specific), EC 1.3.1.9
   8-methyl-trans-non-2-enoyl-ACP + H+ + NADH -> 8-methyl-nonanoyl-ACP + NAD+  (cytoplasm)
   Genes: 563194.3.peg.552
   MetaNetX MNXR27721

13. 8-methyl-nonanoyl-ACPmalonyl-[acyl-carrier-protein] C-acyltransferase (decarboxylating), EC 2.3.1.41
   8-methyl-nonanoyl-ACP + H+ + Malonyl-[acyl-carrier protein] -> 10-methyl-3-oxo-undecanoyl-ACP + acyl carrier protein + CO2  (cytoplasm)
   Genes: 563194.3.peg.1475 and 563194.3.peg.558 and 563194.3.peg.562
   MetaNetX MNXR47571

14. 10-methyl-3-oxo-undecanoyl-ACPNADP+ oxidoreductase, EC 1.1.1.100
   10-methyl-3-oxo-undecanoyl-ACP + H+ + NADPH <-> 10-methyl-3-hydroxy-undecanoyl-ACP + NADP+  (cytoplasm)
   Genes: 563194.3.peg.505 or 563194.3.peg.559
   MetaNetX MNXR27696

15. 10-methyl-3-hydroxy-undecanoyl-ACP hydro-lyase, EC 4.2.1.59
   10-methyl-3-hydroxy-undecanoyl-ACP -> 10-methyl-trans-undec-2-enoyl-ACP + H2O  (cytoplasm)
   Genes: 563194.3.peg.556 or 563194.3.peg.563
   MetaNetX MNXR27697

16. 10-methyl-trans-undec-2-enoyl-ACPNAD+ oxidoreductase (A-specific), EC 1.3.1.9
   10-methyl-trans-undec-2-enoyl-ACP + H+ + NADH -> 10-methyl-undecanoyl-ACP + NAD+  (cytoplasm)
   Genes: 563194.3.peg.552
   MetaNetX MNXR27722

17. 10-methyl-undecanoyl-ACPmalonyl-[acyl-carrier-protein] C-acyltransferase (decarboxylating), EC 2.3.1.41
   10-methyl-undecanoyl-ACP + H+ + Malonyl-[acyl-carrier protein] -> 12-methyl-3-oxo-tridecanoyl-ACP + acyl carrier protein + CO2  (cytoplasm)
   Genes: 563194.3.peg.1475 and 563194.3.peg.558 and 563194.3.peg.562
   MetaNetX MNXR47572

18. 12-methyl-3-oxo-tridecanoyl-ACPNADP+ oxidoreductase, EC 1.1.1.100
   12-methyl-3-oxo-tridecanoyl-ACP + H+ + NADPH <-> 12-methyl-3-hydroxy-tridecanoyl-ACP + NADP+  (cytoplasm)
   Genes: 563194.3.peg.505 or 563194.3.peg.559
   MetaNetX MNXR27700

19. 12-methyl-3-hydroxy-tridecanoyl-ACP hydro-lyase, EC 4.2.1.59
   12-methyl-3-hydroxy-tridecanoyl-ACP -> 12-methyl-trans-tridec-2-enoyl-ACP + H2O  (cytoplasm)
   Genes: 563194.3.peg.556 or 563194.3.peg.563
   MetaNetX MNXR27701

20. 12-methyl-trans-tridec-2-enoyl-ACPNAD+ oxidoreductase (A-specific), EC 1.3.1.9
   12-methyl-trans-tridec-2-enoyl-ACP + H+ + NADH -> 12-methyl-tridecanoyl-ACP + NAD+  (cytoplasm)
   Genes: 563194.3.peg.552
   MetaNetX MNXR27723

21. 12-methyl-tridecanoyl-ACPmalonyl-[acyl-carrier-protein] C-acyltransferase (decarboxylating), EC 2.3.1.41
   12-methyl-tridecanoyl-ACP + H+ + Malonyl-[acyl-carrier protein] -> 14-methyl-3-oxo-pentadecanoyl-ACP + acyl carrier protein + CO2  (cytoplasm)
   Genes: 563194.3.peg.1475 and 563194.3.peg.558 and 563194.3.peg.562
   MetaNetX MNXR47573

22. 14-methyl-3-oxo-pentadecanoyl-ACPNADP+ oxidoreductase, EC 1.1.1.100
   14-methyl-3-oxo-pentadecanoyl-ACP + H+ + NADPH <-> 14-methyl-3-hydroxy-pentadecanoyl-ACP + NADP+  (cytoplasm)
   Genes: 563194.3.peg.505 or 563194.3.peg.559
   MetaNetX MNXR27704

23. 14-methyl-3-hydroxy-pentadecanoyl-ACP hydro-lyase, EC 4.2.1.59
   14-methyl-3-hydroxy-pentadecanoyl-ACP -> 14-methyl-trans-pentadec-2-enoyl-ACP + H2O  (cytoplasm)
   Genes: 563194.3.peg.556 or 563194.3.peg.563
   MetaNetX MNXR27705

24. 14-methyl-trans-pentadec-2-enoyl-ACPNAD+ oxidoreductase (A-specific), EC 1.3.1.9
   14-methyl-trans-pentadec-2-enoyl-ACP + H+ + NADH -> 14-methyl-pentadecanoyl-ACP + NAD+  (cytoplasm)
   Genes: 563194.3.peg.552
   MetaNetX MNXR27724

25. 3-methylbutanoyl-ACPmalonyl-[acyl-carrier-protein] C-acyltransferase (decarboxylating), EC 2.3.1.41
   3-methylbutanoyl-ACP,isovaleryl-ACP + H+ + Malonyl-[acyl-carrier protein] -> 5-methyl-3-oxo-hexanoyl-ACP + acyl carrier protein + CO2  (cytoplasm)
   Genes: 563194.3.peg.1475 and 563194.3.peg.558 and 563194.3.peg.562
   MetaNetX MNXR47561

26. 5-methyl-3-oxo-hexanoyl-ACPNADP+ oxidoreductase, EC 1.1.1.100
   5-methyl-3-oxo-hexanoyl-ACP + H+ + NADPH <-> 5-methyl-3-hydroxy-hexanoyl-ACP + NADP+  (cytoplasm)
   Genes: 563194.3.peg.505 or 563194.3.peg.559
   MetaNetX MNXR27659

27. 5-methyl-3-hydroxy-hexanoyl-ACP hydro-lyase, EC 4.2.1.59
   5-methyl-3-hydroxy-hexanoyl-ACP -> 5-methyl-trans-hex-2-enoyl-ACP + H2O  (cytoplasm)
   Genes: 563194.3.peg.556 or 563194.3.peg.563
   MetaNetX MNXR27660

28. 5-methyl-trans-hex-2-enoyl-ACPNAD+ oxidoreductase (A-specific), EC 1.3.1.9
   5-methyl-trans-hex-2-enoyl-ACP + H+ + NADH -> 5-methyl-hexanoyl-ACP + NAD+  (cytoplasm)
   Genes: 563194.3.peg.552
   MetaNetX MNXR27713

29. 5-methyl-hexanoyl-ACPmalonyl-[acyl-carrier-protein] C-acyltransferase (decarboxylating), EC 2.3.1.41
   5-methyl-hexanoyl-ACP + H+ + Malonyl-[acyl-carrier protein] -> 7-methyl-3-oxo-octanoyl-ACP + acyl carrier protein + CO2  (cytoplasm)
   Genes: 563194.3.peg.1475 and 563194.3.peg.558 and 563194.3.peg.562
   MetaNetX MNXR47562

30. 7-methyl-3-oxo-octanoyl-ACPNADP+ oxidoreductase, EC 1.1.1.100
   7-methyl-3-oxo-octanoyl-ACP + H+ + NADPH <-> 7-methyl-3-hydroxy-octanoyl-ACP + NADP+  (cytoplasm)
   Genes: 563194.3.peg.505 or 563194.3.peg.559
   MetaNetX MNXR27663

31. 7-methyl-3-hydroxy-octanoyl-ACP hydro-lyase, EC 4.2.1.59
   7-methyl-3-hydroxy-octanoyl-ACP -> 7-methyl-trans-oct-2-enoyl-ACP + H2O  (cytoplasm)
   Genes: 563194.3.peg.556 or 563194.3.peg.563
   MetaNetX MNXR27664

32. 7-methyl-trans-oct-2-enoyl-ACPNAD+ oxidoreductase (A-specific), EC 1.3.1.9
   7-methyl-trans-oct-2-enoyl-ACP + H+ + NADH -> 7-methyl-octanoyl-ACP + NAD+  (cytoplasm)
   Genes: 563194.3.peg.552
   MetaNetX MNXR27714

33. 7-methyl-octanoyl-ACPmalonyl-[acyl-carrier-protein] C-acyltransferase (decarboxylating), EC 2.3.1.41
   7-methyl-octanoyl-ACP + H+ + Malonyl-[acyl-carrier protein] -> 9-methyl-3-oxo-decanoyl-ACP + acyl carrier protein + CO2  (cytoplasm)
   Genes: 563194.3.peg.1475 and 563194.3.peg.558 and 563194.3.peg.562
   MetaNetX MNXR47563

34. 9-methyl-3-oxo-decanoyl-ACPNADP+ oxidoreductase, EC 1.1.1.100
   9-methyl-3-oxo-decanoyl-ACP + H+ + NADPH <-> 9-methyl-3-hydroxy-decanoyl-ACP + NADP+  (cytoplasm)
   Genes: 563194.3.peg.505 or 563194.3.peg.559
   MetaNetX MNXR27667

35. 9-methyl-3-hydroxy-decanoyl-ACP hydro-lyase, EC 4.2.1.59
   9-methyl-3-hydroxy-decanoyl-ACP -> 9-methyl-trans-dec-2-enoyl-ACP + H2O  (cytoplasm)
   Genes: 563194.3.peg.556 or 563194.3.peg.563
   MetaNetX MNXR27668

36. 9-methyl-trans-dec-2-enoyl-ACPNAD+ oxidoreductase (A-specific), EC 1.3.1.9
   9-methyl-trans-dec-2-enoyl-ACP + H+ + NADH -> 9-methyl-decanoyl-ACP + NAD+  (cytoplasm)
   Genes: 563194.3.peg.552
   MetaNetX MNXR27715

37. 9-methyl-decanoyl-ACPmalonyl-[acyl-carrier-protein] C-acyltransferase (decarboxylating), EC 2.3.1.41
   9-methyl-decanoyl-ACP + H+ + Malonyl-[acyl-carrier protein] -> 11-methyl-3-oxo-dodecanoyl-ACP + acyl carrier protein + CO2  (cytoplasm)
   Genes: 563194.3.peg.1475 and 563194.3.peg.558 and 563194.3.peg.562
   MetaNetX MNXR47564

38. 11-methyl-3-oxo-dodecanoyl-ACPNADP+ oxidoreductase, EC 1.1.1.100
   11-methyl-3-oxo-dodecanoyl-ACP + H+ + NADPH <-> 11-methyl-3-hydroxy-dodecanoyl-ACP + NADP+  (cytoplasm)
   Genes: 563194.3.peg.505 or 563194.3.peg.559
   MetaNetX MNXR27671

39. 11-methyl-3-hydroxy-dodecanoyl-ACP hydro-lyase, EC 4.2.1.59
   11-methyl-3-hydroxy-dodecanoyl-ACP -> 11-methyl-trans-dodec-2-enoyl-ACP + H2O  (cytoplasm)
   Genes: 563194.3.peg.556 or 563194.3.peg.563
   MetaNetX MNXR27672

40. 11-methyl-trans-dodec-2-enoyl-ACPNAD+ oxidoreductase (A-specific), EC 1.3.1.9
   11-methyl-trans-dodec-2-enoyl-ACP + H+ + NADH -> 11-methyl-dodecanoyl-ACP + NAD+  (cytoplasm)
   Genes: 563194.3.peg.552
   MetaNetX MNXR27716

41. 11-methyl-dodecanoyl-ACPmalonyl-[acyl-carrier-protein] C-acyltransferase (decarboxylating), EC 2.3.1.41
   11-methyl-dodecanoyl-ACP + H+ + Malonyl-[acyl-carrier protein] -> 13-methyl-3-oxo-tetra-decanoyl-ACP + acyl carrier protein + CO2  (cytoplasm)
   Genes: 563194.3.peg.1475 and 563194.3.peg.558 and 563194.3.peg.562
   MetaNetX MNXR47565

42. 13-methyl-3-oxo-tetra-decanoyl-ACPNADP+ oxidoreductase, EC 1.1.1.100
   13-methyl-3-oxo-tetra-decanoyl-ACP + H+ + NADPH <-> 13-methyl-3-hydroxy-tetra-decanoyl-ACP + NADP+  (cytoplasm)
   Genes: 563194.3.peg.505 or 563194.3.peg.559
   MetaNetX MNXR27675

43. 13-methyl-3-hydroxy-tetra-decanoyl-ACP hydro-lyase, EC 4.2.1.59
   13-methyl-3-hydroxy-tetra-decanoyl-ACP -> 13-methyl-trans-tetra-dec-2-enoyl-ACP + H2O  (cytoplasm)
   Genes: 563194.3.peg.556 or 563194.3.peg.563
   MetaNetX MNXR27676

44. 13-methyl-trans-tetra-dec-2-enoyl-ACPNAD+ oxidoreductase (A-specific), EC 1.3.1.9
   13-methyl-trans-tetra-dec-2-enoyl-ACP + H+ + NADH -> 13-methyl-tetra-decanoyl-ACP + NAD+  (cytoplasm)
   Genes: 563194.3.peg.552
   MetaNetX MNXR27717

45. 13-methyl-tetra-decanoyl-ACPmalonyl-[acyl-carrier-protein] C-acyltransferase (decarboxylating), EC 2.3.1.41
   13-methyl-tetra-decanoyl-ACP + H+ + Malonyl-[acyl-carrier protein] -> 15-methyl-3-oxo-hexa-decanoyl-ACP + acyl carrier protein + CO2  (cytoplasm)
   Genes: 563194.3.peg.1475 and 563194.3.peg.558 and 563194.3.peg.562
   MetaNetX MNXR47566

46. 15-methyl-3-oxo-hexa-decanoyl-ACPNADP+ oxidoreductase, EC 1.1.1.100
   15-methyl-3-oxo-hexa-decanoyl-ACP + H+ + NADPH <-> 15-methyl-3-hydroxy-hexa-decanoyl-ACP + NADP+  (cytoplasm)
   Genes: 563194.3.peg.505 or 563194.3.peg.559
   MetaNetX MNXR27679

47. 15-methyl-3-hydroxy-hexa-decanoyl-ACP hydro-lyase, EC 4.2.1.59
   15-methyl-3-hydroxy-hexa-decanoyl-ACP -> 15-methyl-trans-hexa-dec-2-enoyl-ACP + H2O  (cytoplasm)
   Genes: 563194.3.peg.556 or 563194.3.peg.563
   MetaNetX MNXR27680

48. 15-methyl-trans-hexa-dec-2-enoyl-ACPNAD+ oxidoreductase (A-specific), EC 1.3.1.9
   15-methyl-trans-hexa-dec-2-enoyl-ACP + H+ + NADH -> 15-methyl-hexa-decanoyl-ACP + NAD+  (cytoplasm)
   Genes: 563194.3.peg.552
   MetaNetX MNXR27718

49. 4-methyl-3-oxo-hexanoyl-ACPmalonyl-[acyl-carrier-protein] C-acyltransferase (decarboxylating), EC 2.3.1.41
   2-methylbutanoyl-ACP,2-methylbutyryl-ACP + H+ + Malonyl-[acyl-carrier protein] -> 4-methyl-3-oxo-hexanoyl-ACP + acyl carrier protein + CO2  (cytoplasm)
   Genes: 563194.3.peg.1475 and 563194.3.peg.558 and 563194.3.peg.562
   MetaNetX MNXR47554

50. 4-methyl-3-oxo-hexanoyl-ACPNADP+ oxidoreductase, EC 1.1.1.100
   4-methyl-3-oxo-hexanoyl-ACP + H+ + NADPH <-> 4-methyl-3-hydroxy-hexanoyl-ACP + NADP+  (cytoplasm)
   Genes: 563194.3.peg.505 or 563194.3.peg.559
   MetaNetX MNXR27634

51. 4-methyl-3-hydroxy-hexanoyl-ACP hydro-lyase, EC 4.2.1.59
   4-methyl-3-hydroxy-hexanoyl-ACP -> 4-methyl-trans-hex-2-enoyl-ACP + H2O  (cytoplasm)
   Genes: 563194.3.peg.556 or 563194.3.peg.563
   MetaNetX MNXR27635

52. 4-methyl-trans-hex-2-enoyl-ACPNAD+ oxidoreductase (A-specific), EC 1.3.1.9
   4-methyl-trans-hex-2-enoyl-ACP + H+ + NADH -> 4-methyl-hexanoyl-ACP + NAD+  (cytoplasm)
   Genes: 563194.3.peg.552
   MetaNetX MNXR27707

53. 4-methyl-hexanoyl-ACPmalonyl-[acyl-carrier-protein] C-acyltransferase (decarboxylating), EC 2.3.1.41
   4-methyl-hexanoyl-ACP + H+ + Malonyl-[acyl-carrier protein] -> 6-methyl-3-oxo-octanoyl-ACP + acyl carrier protein + CO2  (cytoplasm)
   Genes: 563194.3.peg.1475 and 563194.3.peg.558 and 563194.3.peg.562
   MetaNetX MNXR47555

54. 6-methyl-3-oxo-octanoyl-ACPNADP+ oxidoreductase, EC 1.1.1.100
   6-methyl-3-oxo-octanoyl-ACP + H+ + NADPH <-> 6-methyl-3-hydroxy-octanoyl-ACP + NADP+  (cytoplasm)
   Genes: 563194.3.peg.505 or 563194.3.peg.559
   MetaNetX MNXR27638

55. 6-methyl-3-hydroxy-octanoyl-ACP hydro-lyase, EC 4.2.1.59
   6-methyl-3-hydroxy-octanoyl-ACP -> 6-methyl-trans-oct-2-enoyl-ACP + H2O  (cytoplasm)
   Genes: 563194.3.peg.556 or 563194.3.peg.563
   MetaNetX MNXR27639

56. 6-methyl-trans-oct-2-enoyl-ACPNAD+ oxidoreductase (A-specific), EC 1.3.1.9
   6-methyl-trans-oct-2-enoyl-ACP + H+ + NADH -> 6-methyl-octanoyl-ACP + NAD+  (cytoplasm)
   Genes: 563194.3.peg.552
   MetaNetX MNXR27708

57. 6-methyl-octanoyl-ACPmalonyl-[acyl-carrier-protein] C-acyltransferase (decarboxylating), EC 2.3.1.41
   6-methyl-octanoyl-ACP + H+ + Malonyl-[acyl-carrier protein] -> 8-methyl-3-oxo-decanoyl-ACP + acyl carrier protein + CO2  (cytoplasm)
   Genes: 563194.3.peg.1475 and 563194.3.peg.558 and 563194.3.peg.562
   MetaNetX MNXR47556

58. 8-methyl-3-oxo-decanoyl-ACPNADP+ oxidoreductase, EC 1.1.1.100
   8-methyl-3-oxo-decanoyl-ACP + H+ + NADPH <-> 8-methyl-3-hydroxy-decanoyl-ACP + NADP+  (cytoplasm)
   Genes: 563194.3.peg.505 or 563194.3.peg.559
   MetaNetX MNXR27642

59. 8-methyl-3-hydroxy-decanoyl-ACP hydro-lyase, EC 4.2.1.59
   8-methyl-3-hydroxy-decanoyl-ACP -> 8-methyl-trans-dec-2-enoyl-ACP + H2O  (cytoplasm)
   Genes: 563194.3.peg.556 or 563194.3.peg.563
   MetaNetX MNXR27643

60. 8-methyl-trans-dec-2-enoyl-ACPNAD+ oxidoreductase (A-specific), EC 1.3.1.9
   8-methyl-trans-dec-2-enoyl-ACP + H+ + NADH -> 8-methyl-decanoyl-ACP + NAD+  (cytoplasm)
   Genes: 563194.3.peg.552
   MetaNetX MNXR27709

61. 8-methyl-decanoyl-ACPmalonyl-[acyl-carrier-protein] C-acyltransferase (decarboxylating), EC 2.3.1.41
   8-methyl-decanoyl-ACP + H+ + Malonyl-[acyl-carrier protein] -> 10-methyl-3-oxo-dodecanoyl-ACP + acyl carrier protein + CO2  (cytoplasm)
   Genes: 563194.3.peg.1475 and 563194.3.peg.558 and 563194.3.peg.562
   MetaNetX MNXR47557

62. 10-methyl-3-oxo-dodecanoyl-ACPNADP+ oxidoreductase, EC 1.1.1.100
   10-methyl-3-oxo-dodecanoyl-ACP + H+ + NADPH <-> 10-methyl-3-hydroxy-dodecanoyl-ACP + NADP+  (cytoplasm)
   Genes: 563194.3.peg.505 or 563194.3.peg.559
   MetaNetX MNXR27646

63. 10-methyl-3-hydroxy-dodecanoyl-ACP hydro-lyase, EC 4.2.1.59
   10-methyl-3-hydroxy-dodecanoyl-ACP -> 10-methyl-trans-dodec-2-enoyl-ACP + H2O  (cytoplasm)
   Genes: 563194.3.peg.556 or 563194.3.peg.563
   MetaNetX MNXR27647

64. 10-methyl-trans-dodec-2-enoyl-ACPNAD+ oxidoreductase (A-specific), EC 1.3.1.9
   10-methyl-trans-dodec-2-enoyl-ACP + H+ + NADH -> 10-methyl-dodecanoyl-ACP + NAD+  (cytoplasm)
   Genes: 563194.3.peg.552
   MetaNetX MNXR27710

65. 10-methyl-dodecanoyl-ACPmalonyl-[acyl-carrier-protein] C-acyltransferase (decarboxylating), EC 2.3.1.41
   10-methyl-dodecanoyl-ACP + H+ + Malonyl-[acyl-carrier protein] -> 12-methyl-3-oxo-tetra-decanoyl-ACP + acyl carrier protein + CO2  (cytoplasm)
   Genes: 563194.3.peg.1475 and 563194.3.peg.558 and 563194.3.peg.562
   MetaNetX MNXR47558

66. 12-methyl-3-oxo-tetra-decanoyl-ACPNADP+ oxidoreductase, EC 1.1.1.100
   12-methyl-3-oxo-tetra-decanoyl-ACP + H+ + NADPH <-> 12-methyl-3-hydroxy-tetra-decanoyl-ACP + NADP+  (cytoplasm)
   Genes: 563194.3.peg.505 or 563194.3.peg.559
   MetaNetX MNXR27650

67. 12-methyl-3-hydroxy-tetra-decanoyl-ACP hydro-lyase, EC 4.2.1.59
   12-methyl-3-hydroxy-tetra-decanoyl-ACP -> 12-methyl-trans-tetra-dec-2-enoyl-ACP + H2O  (cytoplasm)
   Genes: 563194.3.peg.556 or 563194.3.peg.563
   MetaNetX MNXR27651

68. 12-methyl-trans-tetra-dec-2-enoyl-ACPNAD+ oxidoreductase (A-specific), EC 1.3.1.9
   12-methyl-trans-tetra-dec-2-enoyl-ACP + H+ + NADH -> 12-methyl-tetra-decanoyl-ACP + NAD+  (cytoplasm)
   Genes: 563194.3.peg.552
   MetaNetX MNXR27711

69. 12-methyl-tetra-decanoyl-ACPmalonyl-[acyl-carrier-protein] C-acyltransferase (decarboxylating), EC 2.3.1.41
   12-methyl-tetra-decanoyl-ACP + H+ + Malonyl-[acyl-carrier protein] -> 14-methyl-3-oxo-hexa-decanoyl-ACP + acyl carrier protein + CO2  (cytoplasm)
   Genes: 563194.3.peg.1475 and 563194.3.peg.558 and 563194.3.peg.562
   MetaNetX MNXR47559

70. 14-methyl-3-oxo-hexa-decanoyl-ACPNADP+ oxidoreductase, EC 1.1.1.100
   14-methyl-3-oxo-hexa-decanoyl-ACP + H+ + NADPH <-> 14-methyl-3-hydroxy-hexa-decanoyl-ACP + NADP+  (cytoplasm)
   Genes: 563194.3.peg.505 or 563194.3.peg.559
   MetaNetX MNXR27654

71. 14-methyl-3-hydroxy-hexa-decanoyl-ACP hydro-lyase, EC 4.2.1.59
   14-methyl-3-hydroxy-hexa-decanoyl-ACP -> 14-methyl-trans-hexa-dec-2-enoyl-ACP + H2O  (cytoplasm)
   Genes: 563194.3.peg.556 or 563194.3.peg.563
   MetaNetX MNXR27655

72. 14-methyl-trans-hexa-dec-2-enoyl-ACPNAD+ oxidoreductase (A-specific), EC 1.3.1.9
   14-methyl-trans-hexa-dec-2-enoyl-ACP + H+ + NADH -> 14-methyl-hexa-decanoyl-ACP + NAD+  (cytoplasm)
   Genes: 563194.3.peg.552
   MetaNetX MNXR27712

73. beta-ketoacyl-ACP synthase, EC 2.3.1.41
   Acetyl-ACP + H+ + Malonyl-[acyl-carrier protein] -> acyl carrier protein + Acetoacetyl-ACP + CO2  (cytoplasm)
   Genes: 563194.3.peg.1475 and 563194.3.peg.558 and 563194.3.peg.562
   MetaNetX MNXR83172

74. 3-oxoacyl-[acyl-carrier-protein] reductase (n-C4:0), EC 1.1.1.100
   Acetoacetyl-ACP + H+ + NADPH <-> (3R)-3-Hydroxyacyl-[acyl-carrier protein] + NADP+  (cytoplasm)
   Genes: 563194.3.peg.505 or 563194.3.peg.559
   MetaNetX MNXR74285

75. 3-hydroxyacyl-[acyl-carrier-protein] dehydratase (n-C4:0), EC 4.2.1.59
   (3R)-3-Hydroxyacyl-[acyl-carrier protein] -> But-2-enoyl-[acyl-carrier protein] + H2O  (cytoplasm)
   Genes: 563194.3.peg.556 or 563194.3.peg.563
   MetaNetX MNXR71008

76. enoyl-[acyl-carrier-protein] reductase (NADH) (n-C4:0), EC 1.3.1.9
   But-2-enoyl-[acyl-carrier protein] + H+ + NADH -> Butyryl-ACP (n-C4:0ACP) + NAD+  (cytoplasm)
   Genes: 563194.3.peg.552

77. 3-oxoacyl-[acyl-carrier-protein] synthase (n-C6:0), EC 2.3.1.41
   Butyryl-ACP (n-C4:0ACP) + H+ + Malonyl-[acyl-carrier protein] -> 3-Oxohexanoyl-[acyl-carrier protein] + acyl carrier protein + CO2  (cytoplasm)
   Genes: 563194.3.peg.1475 and 563194.3.peg.558 and 563194.3.peg.562
   MetaNetX MNXR81385

78. 3-oxoacyl-[acyl-carrier-protein] reductase (n-C6:0), EC 1.1.1.100
   3-Oxohexanoyl-[acyl-carrier protein] + H+ + NADPH <-> (R)-3-Hydroxyhexanoyl-[acyl-carrier protein] + NADP+  (cytoplasm)
   Genes: 563194.3.peg.505 or 563194.3.peg.559
   MetaNetX MNXR68190

79. 3-hydroxyacyl-[acyl-carrier-protein] dehydratase (n-C6:0), EC 4.2.1.59
   (R)-3-Hydroxyhexanoyl-[acyl-carrier protein] -> H2O + trans-Hex-2-enoyl-[acyl-carrier protein]  (cytoplasm)
   Genes: 563194.3.peg.556 or 563194.3.peg.563
   MetaNetX MNXR68177

80. enoyl-[acyl-carrier-protein] reductase (NADH) (n-C6:0), EC 1.3.1.9
   H+ + NADH + trans-Hex-2-enoyl-[acyl-carrier protein] -> Hexanoyl-ACP (n-C6:0ACP) + NAD+  (cytoplasm)
   Genes: 563194.3.peg.552
   MetaNetX MNXR68780

81. 3-oxoacyl-[acyl-carrier-protein] synthase (n-C8:0), EC 2.3.1.41
   H+ + Hexanoyl-ACP (n-C6:0ACP) + Malonyl-[acyl-carrier protein] -> 3-Oxooctanoyl-[acyl-carrier protein] + acyl carrier protein + CO2  (cytoplasm)
   Genes: 563194.3.peg.1475 and 563194.3.peg.558 and 563194.3.peg.562
   MetaNetX MNXR81386

82. 3-oxoacyl-[acyl-carrier-protein] reductase (n-C8:0), EC 1.1.1.100
   3-Oxooctanoyl-[acyl-carrier protein] + H+ + NADPH <-> (R)-3-Hydroxyoctanoyl-[acyl-carrier protein] + NADP+  (cytoplasm)
   Genes: 563194.3.peg.505 or 563194.3.peg.559
   MetaNetX MNXR68191

83. 3-hydroxyacyl-[acyl-carrier-protein] dehydratase (n-C8:0), EC 4.2.1.59
   (R)-3-Hydroxyoctanoyl-[acyl-carrier protein] -> H2O + trans-Oct-2-enoyl-[acyl-carrier protein]  (cytoplasm)
   Genes: 563194.3.peg.556 or 563194.3.peg.563
   MetaNetX MNXR68178

84. enoyl-[acyl-carrier-protein] reductase (NADH) (n-C8:0), EC 1.3.1.9
   H+ + NADH + trans-Oct-2-enoyl-[acyl-carrier protein] -> NAD+ + Octanoyl-ACP (n-C8:0ACP)  (cytoplasm)
   Genes: 563194.3.peg.552
   MetaNetX MNXR68782

85. 3-oxoacyl-[acyl-carrier-protein] synthase (n-C10:0), EC 2.3.1.41
   H+ + Malonyl-[acyl-carrier protein] + Octanoyl-ACP (n-C8:0ACP) -> 3-Oxodecanoyl-[acyl-carrier protein] + acyl carrier protein + CO2  (cytoplasm)
   Genes: 563194.3.peg.1475 and 563194.3.peg.558 and 563194.3.peg.562
   MetaNetX MNXR81380

86. 3-oxoacyl-[acyl-carrier-protein] reductase (n-C10:0), EC 1.1.1.100
   3-Oxodecanoyl-[acyl-carrier protein] + H+ + NADPH <-> (R)-3-Hydroxydecanoyl-[acyl-carrier protein] + NADP+  (cytoplasm)
   Genes: 563194.3.peg.505 or 563194.3.peg.559
   MetaNetX MNXR68183

87. 3-hydroxyacyl-[acyl-carrier-protein] dehydratase (n-C10:0), EC 4.2.1.59
   (R)-3-Hydroxydecanoyl-[acyl-carrier protein] -> H2O + trans-Dec-2-enoyl-[acyl-carrier protein]  (cytoplasm)
   Genes: 563194.3.peg.556 or 563194.3.peg.563
   MetaNetX MNXR68167

88. enoyl-[acyl-carrier-protein] reductase (NADH) (n-C10:0), EC 1.3.1.9
   H+ + NADH + trans-Dec-2-enoyl-[acyl-carrier protein] -> Decanoyl-ACP (n-C10:0ACP) + NAD+  (cytoplasm)
   Genes: 563194.3.peg.552
   MetaNetX MNXR68768

89. 3-oxoacyl-[acyl-carrier-protein] synthase (n-C12:0), EC 2.3.1.41
   Decanoyl-ACP (n-C10:0ACP) + H+ + Malonyl-[acyl-carrier protein] -> 3-Oxododecanoyl-[acyl-carrier protein] + acyl carrier protein + CO2  (cytoplasm)
   Genes: 563194.3.peg.1475 and 563194.3.peg.558 and 563194.3.peg.562
   MetaNetX MNXR81381

90. 3-oxoacyl-[acyl-carrier-protein] reductase (n-C12:0), EC 1.1.1.100
   3-Oxododecanoyl-[acyl-carrier protein] + H+ + NADPH <-> (R)-3-Hydroxydodecanoyl-[acyl-carrier protein] + NADP+  (cytoplasm)
   Genes: 563194.3.peg.505 or 563194.3.peg.559
   MetaNetX MNXR68184

91. 3-hydroxyacyl-[acyl-carrier-protein] dehydratase (n-C12:0), EC 4.2.1.59
   (R)-3-Hydroxydodecanoyl-[acyl-carrier protein] -> H2O + trans-Dodec-2-enoyl-[acyl-carrier protein]  (cytoplasm)
   Genes: 563194.3.peg.556 or 563194.3.peg.563
   MetaNetX MNXR68168

92. enoyl-[acyl-carrier-protein] reductase (NADH) (n-C12:0), EC 1.3.1.9
   H+ + NADH + trans-Dodec-2-enoyl-[acyl-carrier protein] -> Dodecanoyl-ACP (n-C12:0ACP) + NAD+  (cytoplasm)
   Genes: 563194.3.peg.552
   MetaNetX MNXR68770

93. 3-oxoacyl-[acyl-carrier-protein] synthase (n-C14:0), EC 2.3.1.41
   Dodecanoyl-ACP (n-C12:0ACP) + H+ + Malonyl-[acyl-carrier protein] -> 3-Oxotetradecanoyl-[acyl-carrier protein] + acyl carrier protein + CO2  (cytoplasm)
   Genes: 563194.3.peg.1475 and 563194.3.peg.558 and 563194.3.peg.562
   MetaNetX MNXR81382

94. 3-oxoacyl-[acyl-carrier-protein] reductase (n-C14:0), EC 1.1.1.100
   3-Oxotetradecanoyl-[acyl-carrier protein] + H+ + NADPH <-> (R)-3-Hydroxytetradecanoyl-[acyl-carrier protein] + NADP+  (cytoplasm)
   Genes: 563194.3.peg.505 or 563194.3.peg.559
   MetaNetX MNXR68185

95. 3-hydroxyacyl-[acyl-carrier-protein] dehydratase (n-C14:0), EC 4.2.1.59
   (R)-3-Hydroxytetradecanoyl-[acyl-carrier protein] -> H2O + trans-Tetradec-2-enoyl-[acyl-carrier protein]  (cytoplasm)
   Genes: 563194.3.peg.556 or 563194.3.peg.563
   MetaNetX MNXR68170

96. enoyl-[acyl-carrier-protein] reductase (NADH) (n-C14:0), EC 1.3.1.9
   H+ + NADH + trans-Tetradec-2-enoyl-[acyl-carrier protein] -> Myristoyl-ACP (n-C14:0ACP) + NAD+  (cytoplasm)
   Genes: 563194.3.peg.552
   MetaNetX MNXR68773

97. 3-oxoacyl-[acyl-carrier-protein] synthase (n-C16:0), EC 2.3.1.41
   H+ + Malonyl-[acyl-carrier protein] + Myristoyl-ACP (n-C14:0ACP) -> 3-Oxohexadecanoyl-[acyl-carrier protein] + acyl carrier protein + CO2  (cytoplasm)
   Genes: 563194.3.peg.1475 and 563194.3.peg.558 and 563194.3.peg.562
   MetaNetX MNXR81383

98. 3-oxoacyl-[acyl-carrier-protein] reductase (n-C16:0), EC 1.1.1.100
   3-Oxohexadecanoyl-[acyl-carrier protein] + H+ + NADPH <-> R-3-hydroxypalmitoyl-[acyl-carrier protein] + NADP+  (cytoplasm)
   Genes: 563194.3.peg.505 or 563194.3.peg.559
   MetaNetX MNXR68186

99. 3-hydroxyacyl-[acyl-carrier-protein] dehydratase (n-C16:0), EC 4.2.1.59
   R-3-hydroxypalmitoyl-[acyl-carrier protein] -> H2O + trans-Hexadec-2-enoyl-[acyl-carrier protein]  (cytoplasm)
   Genes: 563194.3.peg.556 or 563194.3.peg.563
   MetaNetX MNXR68172

100. enoyl-[acyl-carrier-protein] reductase (NADH) (n-C16:0), EC 1.3.1.9
   H+ + NADH + trans-Hexadec-2-enoyl-[acyl-carrier protein] -> NAD+ + Palmitoyl-ACP (n-C16:0ACP)  (cytoplasm)
   Genes: 563194.3.peg.552
   MetaNetX MNXR74372

101. 3-oxoacyl-[acyl-carrier-protein] synthase (n-C18:0), EC 2.3.1.41
   H+ + Malonyl-[acyl-carrier protein] + Palmitoyl-ACP (n-C16:0ACP) -> 3-Oxooctadecanoyl-[acyl-carrier protein] + acyl carrier protein + CO2  (cytoplasm)
   Genes: 563194.3.peg.1475 and 563194.3.peg.558 and 563194.3.peg.562
   MetaNetX MNXR79893

102. 3-oxoacyl-[acyl-carrier-protein] reductase (n-C18:0), EC 1.1.1.100
   3-Oxooctadecanoyl-[acyl-carrier protein] + H+ + NADPH <-> (R)-3-Hydroxyoctadecanoyl-[acyl-carrier protein] + NADP+  (cytoplasm)
   Genes: 563194.3.peg.505 or 563194.3.peg.559
   MetaNetX MNXR27735

103. 3-hydroxyacyl-[acyl-carrier-protein] dehydratase (n-C18:0), EC 4.2.1.59
   (R)-3-Hydroxyoctadecanoyl-[acyl-carrier protein] -> H2O + trans-octadec-2-enoyl-[acyl-carrier protein]  (cytoplasm)
   Genes: 563194.3.peg.556 or 563194.3.peg.563
   MetaNetX MNXR27736

104. enoyl-[acyl-carrier-protein] reductase (NADH) (n-C18:0), EC 1.3.1.9
   H+ + NADH + trans-octadec-2-enoyl-[acyl-carrier protein] -> NAD+ + Octadecanoyl-ACP (n-C18:0ACP)  (cytoplasm)
   Genes: 563194.3.peg.552
   MetaNetX MNXR27738

Genes: 563194.3.peg.556, 563194.3.peg.563, 563194.3.peg.505, 563194.3.peg.559, 563194.3.peg.1475, 563194.3.peg.558, 563194.3.peg.562, 563194.3.peg.552